One subsystem of AGORA2 Enterococcus faecium UAA724, a genome-scale metabolic model of Enterococcus faecium UAA724, version 2.01: 4 reactions and 7 genes.

1. Ferroxidase, EC 1.16.3.1
   4 Fe2+ + 4 H+ + O2 → 4 Fe3+ + 2 H2O  (cytosol)
   Genes: SKI_RS17450 or SKI_RS12600 or SKI_RS11685

2. GTP diphosphokinase, EC 2.7.6.5
   ATP + GTP → AMP + Guanosine 3-diphosphate 5-triphosphate + H+  (cytosol)
   Genes: (SKI_RS18750 or SKI_RS14570) or SKI_RS14465

3. Riboflavin Kinase, EC 2.7.1.26
   ATP + Riboflavin → ADP + FMN + H+  (cytosol)
   Genes: 1157462.3.1531_17_19.peg

4. FMN Adenylyltransferase, EC 2.7.7.2
   ATP + FMN + H+ → FAD + Diphosphate  (cytosol)
   Genes: 1157462.3.1531_17_19.peg

Subsystem: Vitamin B2 metabolism